One subsystem of Lactobacillus aviarius strain UMNLAv10 (Tjmoutinho/Lactobacillus), a genome-scale metabolic model of Ligilactobacillus aviarius: 9 reactions and 8 genes.
The model file names no subsystems; reactions are grouped by the subsystem or pathway that their identifiers have in BiGG, VMH, KEGG or MetaCyc, so a group may be only a fragment of its pathway.

1. ATP:(R)-mevalonate 5-phosphotransferase, EC 2.7.1.36
   ATP + Mevalonic acid <=> ADP + H+ + 5-phosphomevalonate  (cytosol)
   Genes: 1606__SBML_DOT:SBML_DOT__peg_._883 or 1606__SBML_DOT:SBML_DOT__peg_._435

2. ATP:(R)-5-phosphomevalonate phosphotransferase, EC 2.7.4.2
   ATP + H+ + 5-phosphomevalonate <=> ADP + 5-diphosphomevalonate  (cytosol)
   Genes: 1606__SBML_DOT:SBML_DOT__peg_._881

3. ATP:(R)-5-diphosphomevalonate carboxy-lyase (adding ATP; isopentenyl-diphosphate-forming), EC 4.1.1.33
   ATP + 5-diphosphomevalonate => ADP + Phosphate + CO2 + Isopentenyldiphosphate  (cytosol)
   Genes: 1606__SBML_DOT:SBML_DOT__peg_._882

4. Isopentenyl-diphosphate delta3-delta2-isomerase, EC 5.3.3.2
   Isopentenyldiphosphate <=> DMAPP  (cytosol)
   Genes: 1606__SBML_DOT:SBML_DOT__peg_._880

5. Dimethylallyl-diphosphate:isopentenyl-diphosphate, EC 2.5.1.1
   Isopentenyldiphosphate + DMAPP => PPi + H+ + Geranyldiphosphate  (cytosol)
   Genes: 1606__SBML_DOT:SBML_DOT__peg_._952

6. Geranyl-diphosphate:isopentenyl-diphosphate geranyltrans-transferase, EC 2.5.1.10
   Isopentenyldiphosphate + Geranyldiphosphate => PPi + H+ + Farnesyldiphosphate  (cytosol)
   Genes: 1606__SBML_DOT:SBML_DOT__peg_._952 or 1606__SBML_DOT:SBML_DOT__peg_._952

7. Undecaprenyl diphosphate synthase, EC 2.5.1.31
   8 Isopentenyldiphosphate + Farnesyldiphosphate <=> 8 PPi + 8 H+ + Bactoprenyl diphosphate  (cytosol)
   Genes: 1606__SBML_DOT:SBML_DOT__peg_._1340

8. (2E,6E)-farnesyl-diphosphate:isopentenyl-diphosphate farnesyltranstransferase (adding 3 isopentenyl units), EC 2.5.1.83
   3 Isopentenyldiphosphate + Farnesyldiphosphate => 3 PPi + 3 H+ + all-trans-Hexaprenyl diphosphate  (cytosol)

9. (R)-Mevalonate:NAD+ oxidoreductase (CoA-acetylating), EC 1.1.1.88
   2 NAD + CoA + Mevalonic acid <=> 2 NADH + 2 H+ + HMG-CoA  (cytosol)
   Genes: 1606__SBML_DOT:SBML_DOT__peg_._285

Subsystem: Terpenoid backbone biosynthesis